One subsystem of Published model iMM1415, a genome-scale metabolic model of Mus musculus: 8 reactions and 11 genes.
The model file names no subsystems; reactions are grouped by the subsystem or pathway that their identifiers have in BiGG, VMH, KEGG or MetaCyc, so a group may be only a fragment of its pathway.

1. 4-aminobutyrate transaminase, reversible (mitochondrial), EC 2.6.1.19
   4-Aminobutanoate + 2-Oxoglutarate ⇌ L-Glutamate + Succinic semialdehyde  (mitochondria)
   Genes: Abat or Abat

2. Succinate-semialdehyde:NAD+ oxidoreductase, mitochondria, EC 1.2.1.16, 1.2.1.24
   H2O + NAD+ + Succinic semialdehyde → 2 H+ + NADH + Succinate  (mitochondria)
   Genes: Aldh5a1 or Aldh5a1

3. Carbamoyl-phosphate synthase (ammonia) (mitochondria, EC 6.3.4.16, 6.3.5.5
   2 ATP C10H12N5O13P3 + Bicarbonate + Ammonium → 2 ADP C10H12N5O10P2 + Carbamoyl phosphate + 2 H+ + Phosphate  (mitochondria)
   Genes: Cps1 or Cps1

4. Glutamine synthetase, EC 6.3.1.2
   ATP C10H12N5O13P3 + L-Glutamate + Ammonium → ADP C10H12N5O10P2 + L-Glutamine + H+ + Phosphate  (cytosol)
   Genes: Glul or Lgsn

5. Glutamate Decarboxylase, EC 4.1.1.15
   L-Glutamate + H+ → 4-Aminobutanoate + CO2  (cytosol)
   Genes: Gad1 or Gad2 or Gad1

6. Glutaminase (mitochondrial), EC 1.4.1.13, 1.4.7.1, 3.5.1.2
   L-Glutamine + H2O → L-Glutamate + Ammonium  (mitochondria)
   Genes: Gls or Gls2 or Gls2

7. Glutathione oxidoreductase, EC 1.8.1.7
   Oxidized glutathione + H+ + NADPH → 2 Reduced glutathione + NADP+  (mitochondria)
   Genes: Gsr

8. 1 pyrroline 5 carboxylate dehydrogenase  mitochondrial, EC 1.2.1.88, 1.5.1.12
   1-Pyrroline-5-carboxylate + 2 H2O + NAD+ → L-Glutamate + H+ + NADH  (mitochondria)
   Genes: Aldh4a1 or Aldh4a1

Subsystem: Glutamate metabolism